Biosynthesis of secondary metabolites - Synechococcus sp. KORDI-100 (part 2 of 2)
KEGG pathway synk01110
Organism: Synechococcus sp. KORDI-100 (Prokaryotes > Bacteria > Cyanobacteriota > Synechococcus)
The steps and any description are KEGG's general ones. This genome's genes are matched to them by orthology.
Only part of this genome's gene assignments is listed here.

[Further reactions]
L-Methionine <=> S-Adenosyl-L-methionine. Orthophosphate + Diphosphate + S-Adenosyl-L-methionine <=> ATP + L-Methionine + H2O (R00177, EC 2.5.1.6). Catalysed by S-adenosylmethionine synthetase: KR100_03810.
(R)-Pantoate + beta-Alanine <=> Pantothenate. ATP + (R)-Pantoate + beta-Alanine <=> AMP + Diphosphate + Pantothenate (R02473, EC 6.3.2.1). Catalysed by pantoate ligase / CMP/dCMP kinase: KR100_03595.
delta-Carotene <=> alpha-Carotene (R06962, EC 5.5.1.19). Catalysed by lycopene beta-cyclase: KR100_05840.
L-Arogenate <=> L-Tyrosine. L-Arogenate + NADP+ <=> L-Tyrosine + CO2 + NADPH + H+ (R00733, EC 1.3.1.78). Catalysed by arogenate dehydrogenase (NADP+): KR100_03435.
L-Arogenate <=> L-Phenylalanine. L-Arogenate <=> L-Phenylalanine + H2O + CO2 (R00691, EC 4.2.1.51). Catalysed by prephenate dehydratase: KR100_02990.
2-Methyl-6-solanyl-1,4-benzoquinol <=> Plastoquinol-9. S-Adenosyl-L-methionine + 2-Methyl-6-solanyl-1,4-benzoquinol <=> S-Adenosyl-L-homocysteine + Plastoquinol-9 (R10709, EC 2.1.1.295). Catalysed by MPBQ/MSBQ methyltransferase: KR100_02995.
L-Histidine => Hercynine. L-Histidine + 3 S-Adenosyl-L-methionine + H+ <=> Hercynine + 3 S-Adenosyl-L-homocysteine (R01169, EC 2.1.1.44). Catalysed by L-histidine Nalpha-methyltransferase: KR100_01780.
trans,trans-Farnesyl diphosphate <=> di-trans,poly-cis-Undecaprenyl diphosphate. trans,trans-Farnesyl diphosphate + 8 Isopentenyl diphosphate <=> di-trans,poly-cis-Undecaprenyl diphosphate + 8 Diphosphate (R06447, EC 2.5.1.31). Catalysed by undecaprenyl diphosphate synthase: KR100_07500.
Acyl-carrier protein + Malonyl-CoA <=> Malonyl-[acyl-carrier protein]. Malonyl-CoA + Acyl-carrier protein <=> CoA + Malonyl-[acyl-carrier protein] (R01626, EC 2.3.1.39). Catalysed by [acyl-carrier-protein] S-malonyltransferase: KR100_14780.
Acetyl-CoA <=> Malonyl-CoA. ATP + Acetyl-CoA + HCO3- <=> ADP + Orthophosphate + Malonyl-CoA (R00742, EC 6.4.1.2). Catalysed by acetyl-CoA carboxylase, biotin carboxylase subunit: KR100_14010; acetyl-CoA carboxylase carboxyl transferase subunit alpha: KR100_05375; acetyl-CoA carboxylase carboxyl transferase subunit beta: KR100_06255; acetyl-CoA carboxylase biotin carboxyl carrier protein: KR100_00975.
Acetaldehyde <=> Acetate. Acetaldehyde + NAD+ + H2O <=> Acetate + NADH + H+ (R00710, EC 1.2.1.3). Catalysed by aldehyde dehydrogenase (NAD+): KR100_03955.
Acetate <=> Acetyl-CoA. ATP + Acetate + CoA <=> AMP + Diphosphate + Acetyl-CoA (R00235, EC 6.2.1.1). Catalysed by acetyl-CoA synthetase: KR100_08060.
cis-beta-D-Glucosyl-2-hydroxycinnamate <=> cis-2-Hydroxycinnamate. cis-beta-D-Glucosyl-2-hydroxycinnamate + H2O <=> cis-2-Hydroxycinnamate + D-Glucose (R04998, EC 3.2.1.21). Catalysed by beta-glucosidase: KR100_14575.
Malonyl-CoA <=> Dodecanoyl-[acyl-carrier protein]. Malonyl-CoA + Acetyl-CoA <=> Dodecanoyl-[acyl-carrier protein] (R11671). Catalysed by 3-oxoacyl-[acyl-carrier protein] reductase: KR100_04680; enoyl-[acyl-carrier protein] reductase I: KR100_02420; [acyl-carrier-protein] S-malonyltransferase: KR100_14780.
L-Aspartate <=> Oxaloacetate. L-Aspartate + 2-Oxoglutarate <=> Oxaloacetate + L-Glutamate (R00355, EC 2.6.1.1). Catalysed by aspartate aminotransferase: KR100_09115.
Pyruvate <=> Phosphoenolpyruvate. ATP + Pyruvate <=> ADP + Phosphoenolpyruvate (R00200, EC 2.7.1.40). Catalysed by pyruvate kinase: KR100_01415, KR100_08400.
Pyruvate <=> Acetyl-CoA. Pyruvate + CoA + NAD+ <=> Acetyl-CoA + CO2 + NADH + H+ (R00209, EC 1.2.1.104). Catalysed by pyruvate dehydrogenase E1 component subunit alpha: KR100_11685; pyruvate dehydrogenase E1 component subunit beta: KR100_09720; dihydrolipoyl dehydrogenase: KR100_11735; pyruvate dehydrogenase E2 component (dihydrolipoyllysine-residue acetyltransferase): KR100_12475.
4-Coumarate <=> 4-Hydroxystyrene. 4-Coumarate <=> 4-Hydroxystyrene + CO2 (R02952, EC 4.1.1.102). Catalysed by flavin prenyltransferase: KR100_08490.
Sinapyl alcohol <=> Syringyl lignin (R03919, EC 1.11.1.21). Catalysed by catalase-peroxidase: KR100_07240.
L-Tyrosine <=> 3-(4-Hydroxyphenyl)pyruvate. L-Tyrosine + 2-Oxoglutarate <=> 3-(4-Hydroxyphenyl)pyruvate + L-Glutamate (R00734, EC 2.6.1.1, 2.6.1.9). Catalysed by aspartate aminotransferase: KR100_09115; histidinol-phosphate aminotransferase: KR100_15105.
Coniferyl alcohol <=> Guaiacyl lignin (R02596, EC 1.11.1.21). Catalysed by catalase-peroxidase: KR100_07240.
4-Coumaryl alcohol <=> p-Hydroxyphenyl lignin (R04007, EC 1.11.1.21). Catalysed by catalase-peroxidase: KR100_07240.
Geranylgeranyl diphosphate <=> Phytyl diphosphate. Geranylgeranyl diphosphate + 3 H+ + 3 NADPH <=> Phytyl diphosphate + 3 NADP+ (R02063, EC 1.3.1.83). Catalysed by geranylgeranyl diphosphate/geranylgeranyl-bacteriochlorophyllide a reductase: KR100_09500.
Geranylgeranyl diphosphate <=> all-trans-Nonaprenyl diphosphate. Geranylgeranyl diphosphate + 5 Isopentenyl diphosphate <=> all-trans-Nonaprenyl diphosphate + 5 Diphosphate (R09251, EC 2.5.1.85). Catalysed by all-trans-nonaprenyl-diphosphate synthase: KR100_08045.
all-trans-Neurosporene <=> beta-Zeacarotene (R04801, EC 5.5.1.19). Catalysed by lycopene beta-cyclase: KR100_05840.
Dimethylallyl diphosphate <=> tRNA containing 6-isopentenyladenosine. Dimethylallyl diphosphate + tRNA adenine <=> Diphosphate + tRNA containing 6-isopentenyladenosine (R01122, EC 2.5.1.75). Catalysed by tRNA dimethylallyltransferase: KR100_01620.
Dimethylallyl diphosphate <=> 1-Hydroxy-2-methyl-2-butenyl 4-diphosphate. Dimethylallyl diphosphate + 2 Oxidized ferredoxin + H2O <=> 1-Hydroxy-2-methyl-2-butenyl 4-diphosphate + 2 Reduced ferredoxin + 2 H+ (R08210, EC 1.17.7.4). Catalysed by 4-hydroxy-3-methylbut-2-en-1-yl diphosphate reductase: KR100_02575.
L-Valine <=> 3-Methyl-2-oxobutanoic acid. L-Valine + H2O + NAD+ <=> 3-Methyl-2-oxobutanoic acid + Ammonia + NADH + H+ (R01434, EC 1.4.1.9). Catalysed by leucine dehydrogenase: KR100_02465.
L-Isoleucine <=> (S)-3-Methyl-2-oxopentanoic acid. L-Isoleucine + NAD+ + H2O <=> (S)-3-Methyl-2-oxopentanoic acid + Ammonia + NADH + H+ (R02196, EC 1.4.1.9). Catalysed by leucine dehydrogenase: KR100_02465.
2-Oxoglutarate <=> Succinyl-CoA. 2-Oxoglutarate + CoA + NAD+ <=> Succinyl-CoA + CO2 + NADH + H+ (R08549, EC 1.2.1.105). Catalysed by dihydrolipoyl dehydrogenase: KR100_11735.
L-Glutamate <=> L-Glutamyl 5-phosphate. ATP + L-Glutamate <=> ADP + L-Glutamyl 5-phosphate (R00239, EC 2.7.2.11). Catalysed by glutamate 5-kinase: KR100_06200.
L-Glutamate <=> N-Acetyl-L-glutamate. Acetyl-CoA + L-Glutamate <=> CoA + N-Acetyl-L-glutamate (R00259, EC 2.3.1.1). Catalysed by glutamate N-acetyltransferase / amino-acid N-acetyltransferase: KR100_15335.
N-Acetyl-L-glutamate <=> N-Acetyl-L-glutamate 5-phosphate. ATP + N-Acetyl-L-glutamate <=> ADP + N-Acetyl-L-glutamate 5-phosphate (R02649, EC 2.7.2.8). Catalysed by acetylglutamate kinase: KR100_05140.
Links L-2,4-Diaminobutanoate and 1,3-Diaminopropane. L-2,4-Diaminobutanoate <=> 1,3-Diaminopropane + CO2 (R07650, EC 4.1.1.86). Catalysed by L-2,4-diaminobutyrate decarboxylase: KR100_09610.
Uroporphyrinogen I <=> Coproporphyrinogen I. Uroporphyrinogen I <=> Coproporphyrinogen I + 4 CO2 (R04972, EC 4.1.1.37). Catalysed by uroporphyrinogen decarboxylase: KR100_11015.
Protoporphyrin <=> Magnesium protoporphyrin. ATP + Protoporphyrin + Magnesium cation + H2O <=> ADP + Orthophosphate + Magnesium protoporphyrin + 2 H+ (R03877, EC 6.6.1.1). Catalysed by magnesium chelatase subunit H: KR100_06470; magnesium chelatase subunit D: KR100_02360; magnesium chelatase subunit I: KR100_05785.
Magnesium protoporphyrin <=> Magnesium protoporphyrin monomethyl ester. S-Adenosyl-L-methionine + Magnesium protoporphyrin <=> S-Adenosyl-L-homocysteine + Magnesium protoporphyrin monomethyl ester (R04237, EC 2.1.1.11). Catalysed by magnesium-protoporphyrin O-methyltransferase: KR100_14970.
Magnesium protoporphyrin monomethyl ester <=> 13(1)-Hydroxy-magnesium-protoporphyrin IX 13-monomethyl ester. Magnesium protoporphyrin monomethyl ester + NADPH + H+ + Oxygen <=> 13(1)-Hydroxy-magnesium-protoporphyrin IX 13-monomethyl ester + NADP+ + H2O (R06265, EC 1.14.13.81). Catalysed by magnesium-protoporphyrin IX monomethyl ester (oxidative) cyclase: KR100_08475.
13(1)-Hydroxy-magnesium-protoporphyrin IX 13-monomethyl ester <=> 13(1)-Oxo-magnesium-protoporphyrin IX 13-monomethyl ester. 13(1)-Hydroxy-magnesium-protoporphyrin IX 13-monomethyl ester + NADPH + H+ + Oxygen <=> 13(1)-Oxo-magnesium-protoporphyrin IX 13-monomethyl ester + NADP+ + 2 H2O (R06266, EC 1.14.13.81). Catalysed by magnesium-protoporphyrin IX monomethyl ester (oxidative) cyclase: KR100_08475.
13(1)-Oxo-magnesium-protoporphyrin IX 13-monomethyl ester <=> Divinylprotochlorophyllide. 13(1)-Oxo-magnesium-protoporphyrin IX 13-monomethyl ester + NADPH + H+ + Oxygen <=> Divinylprotochlorophyllide + NADP+ + 2 H2O (R06267, EC 1.14.13.81). Catalysed by magnesium-protoporphyrin IX monomethyl ester (oxidative) cyclase: KR100_08475.
Biliverdin <=> (3Z)-Phycocyanobilin. Biliverdin + 4 Reduced ferredoxin <=> (3Z)-Phycocyanobilin + 4 Oxidized ferredoxin (R05817, EC 1.3.7.5). Catalysed by phycocyanobilin:ferredoxin oxidoreductase: KR100_09570.
Biliverdin <=> 15,16-Dihydrobiliverdin. Biliverdin + Reduced ferredoxin <=> 15,16-Dihydrobiliverdin + Oxidized ferredoxin (R05818, EC 1.3.7.2). Catalysed by 15,16-dihydrobiliverdin:ferredoxin oxidoreductase: KR100_03630.
15,16-Dihydrobiliverdin <=> (3Z)-Phycoerythrobilin. 15,16-Dihydrobiliverdin + Reduced ferredoxin <=> (3Z)-Phycoerythrobilin + Oxidized ferredoxin (R05819, EC 1.3.7.3). Catalysed by phycoerythrobilin:ferredoxin oxidoreductase: KR100_03625.
Heme <=> Heme O. Heme + H2O + trans,trans-Farnesyl diphosphate <=> Heme O + Diphosphate (R07411, EC 2.5.1.141). Catalysed by heme o synthase: KR100_04645.
Heme O <=> Heme A. Heme O + H2O + 2 Acceptor <=> Heme A + 2 Reduced acceptor (R07412, EC 1.17.99.9). Catalysed by heme a synthase: KR100_04640.
Heme <=> Biliverdin. Heme + 6 Reduced ferredoxin + 3 Oxygen + 6 H+ <=> Biliverdin + Fe2+ + CO + 6 Oxidized ferredoxin + 3 H2O (R11579, EC 1.14.15.20). Catalysed by heme oxygenase (biliverdin-producing, ferredoxin): KR100_02150.
3-Phospho-D-glycerate <=> 3-Phospho-D-glyceroyl phosphate. ATP + 3-Phospho-D-glycerate <=> ADP + 3-Phospho-D-glyceroyl phosphate (R01512, EC 2.7.2.3). Catalysed by phosphoglycerate kinase: pgk (KR100_15180).
3-Phospho-D-glycerate <=> 3-Phosphonooxypyruvate. 3-Phospho-D-glycerate + NAD+ <=> 3-Phosphonooxypyruvate + NADH + H+ (R01513, EC 1.1.1.95). Catalysed by D-3-phosphoglycerate dehydrogenase / 2-oxoglutarate reductase: KR100_13330.
L-Serine <=> Pyruvate. L-Serine <=> Pyruvate + Ammonia (R00220, EC 4.3.1.19). Catalysed by threonine dehydratase: KR100_09045.
L-Cystathionine <=> L-Cysteine. L-Cystathionine + H2O <=> L-Cysteine + Ammonia + 2-Oxobutanoate (R01001, EC 4.4.1.1). Catalysed by cystathionine gamma-lyase: KR100_12390.
L-Homocysteine <=> L-Methionine. 5-Methyltetrahydrofolate + L-Homocysteine <=> Tetrahydrofolate + L-Methionine (R00946, EC 2.1.1.13). Catalysed by 5-methyltetrahydrofolate--homocysteine methyltransferase: KR100_08715.
2-(2'-Methylthio)ethylmalic acid <=> 3-(2'-Methylthio)ethylmalic acid (R08620, EC 4.2.1.170). Catalysed by 3-isopropylmalate/(R)-2-methylmalate dehydratase large subunit: KR100_02635.
2-Oxo-5-methylthiopentanoic acid <=> Homomethionine. 2-Oxo-5-methylthiopentanoic acid + L-Amino acid <=> Homomethionine + 2-Oxo acid (R08622, EC 2.6.1.-). Catalysed by branched-chain amino acid aminotransferase: KR100_08720.
2-Phospho-D-glycerate <=> Phosphoenolpyruvate. 2-Phospho-D-glycerate <=> Phosphoenolpyruvate + H2O (R00658, EC 4.2.1.11). Catalysed by enolase 1/2/3: eno (KR100_15290).
2-Phospho-D-glycerate <=> 3-Phospho-D-glycerate (R01518, EC 5.4.2.12). Catalysed by 2,3-bisphosphoglycerate-independent phosphoglycerate mutase: KR100_13435.
Ammonia <=> L-Glutamine. L-Glutamine + H2O <=> L-Glutamate + Ammonia (R00256, EC 3.5.1.2, 6.3.5.5). Catalysed by glutaminase: KR100_11395; carbamoyl-phosphate synthase large subunit: carB; carbamoyl-phosphate synthase small subunit: KR100_08135; phosphoribosylformylglycinamidine synthase subunit PurQ / glutaminase: KR100_06285.
L-Proline <=> (S)-1-Pyrroline-5-carboxylate. L-Proline + NAD+ <=> (S)-1-Pyrroline-5-carboxylate + NADH + H+ (R01248, EC 1.5.1.2). Catalysed by pyrroline-5-carboxylate reductase: KR100_12520.
L-Proline <=> (S)-1-Pyrroline-5-carboxylate. L-Proline + NADP+ <=> (S)-1-Pyrroline-5-carboxylate + NADPH + H+ (R01251, EC 1.5.1.2). Catalysed by pyrroline-5-carboxylate reductase: KR100_12520.
ATP + Glycerol <=> ADP + sn-Glycerol 3-phosphate (R00847, EC 2.7.1.30). Catalysed by glycerol kinase: KR100_03970.
Links D-Glyceraldehyde and D-Glycerate. D-Glyceraldehyde + NAD+ + H2O <=> D-Glycerate + NADH + H+ (R01752, EC 1.2.1.3). Catalysed by aldehyde dehydrogenase (NAD+): KR100_03955.
Links Triacylglycerol and 1,2-Diacyl-sn-glycerol. Triacylglycerol + H2O <=> 1,2-Diacyl-sn-glycerol + Fatty acid (R02250, EC 3.1.1.3). Catalysed by triacylglycerol lipase: KR100_10960.
Phosphatidate <=> CDP-diacylglycerol. CTP + Phosphatidate <=> Diphosphate + CDP-diacylglycerol (R01799, EC 2.7.7.41). Catalysed by phosphatidate cytidylyltransferase: KR100_07540.
Phosphatidate <=> 1-Acyl-sn-glycerol 3-phosphate. Phosphatidate + CoA <=> 1-Acyl-sn-glycerol 3-phosphate + Acyl-CoA (R02241, EC 2.3.1.51). Catalysed by 1-acyl-sn-glycerol-3-phosphate acyltransferase: KR100_14785.
1,2-Diacyl-sn-glycerol <=> Phosphatidate. ATP + 1,2-Diacyl-sn-glycerol <=> ADP + Phosphatidate (R02240, EC 2.7.1.107). Catalysed by diacylglycerol kinase (ATP): KR100_15085.
ADP <=> ATP. ATP + NDP <=> ADP + Nucleoside triphosphate (R00331, EC 2.7.4.6). Catalysed by nucleoside-diphosphate kinase: KR100_15395.
L-Glutamate 5-semialdehyde <=> L-Glutamyl 5-phosphate. L-Glutamate 5-semialdehyde + Orthophosphate + NADP+ <=> L-Glutamyl 5-phosphate + NADPH + H+ (R03313, EC 1.2.1.41). Catalysed by glutamate-5-semialdehyde dehydrogenase: KR100_10970.
N-Acetyl-L-glutamate 5-semialdehyde <=> N-Acetyl-L-glutamate 5-phosphate. N-Acetyl-L-glutamate 5-semialdehyde + Orthophosphate + NADP+ <=> N-Acetyl-L-glutamate 5-phosphate + NADPH + H+ (R03443, EC 1.2.1.38). Catalysed by N-acetyl-gamma-glutamyl-phosphate reductase: argC (KR100_08895).
S-Adenosylmethioninamine + Putrescine <=> Spermidine. S-Adenosylmethioninamine + Putrescine <=> 5'-Methylthioadenosine + Spermidine (R01920, EC 2.5.1.16). Catalysed by spermidine synthase: KR100_00315.
sn-Glycerol 3-phosphate <=> Glycerone phosphate. sn-Glycerol 3-phosphate + FAD <=> Glycerone phosphate + FADH2 (R00848, EC 1.1.5.3). Catalysed by glycerol-3-phosphate dehydrogenase: KR100_03965.
sn-Glycerol 3-phosphate <=> 1-Acyl-sn-glycerol 3-phosphate. Acyl phosphate + sn-Glycerol 3-phosphate <=> 1-Acyl-sn-glycerol 3-phosphate + Orthophosphate (R12241, EC 2.3.1.275). Catalysed by acyl phosphate:glycerol-3-phosphate acyltransferase: KR100_13050.
D-Ribulose 5-phosphate <=> D-Xylulose 5-phosphate (R01529, EC 5.1.3.1). Catalysed by ribulose-phosphate 3-epimerase: KR100_09420.
2-Polyprenyl-6-methoxyphenol <=> 2-Polyprenyl-6-methoxy-1,4-benzoquinone. 2-Polyprenyl-6-methoxyphenol + Oxygen <=> 2-Polyprenyl-6-methoxy-1,4-benzoquinone + H2O (R08773, EC 1.14.13.-). Catalysed by 2-octaprenyl-6-methoxyphenol hydroxylase: KR100_06450.
D-Fructose 1,6-bisphosphate <=> Glycerone phosphate + D-Glyceraldehyde 3-phosphate (R01068, EC 4.1.2.13). Catalysed by fructose-bisphosphate aldolase, class I: KR100_06270; fructose-bisphosphate aldolase, class II: KR100_06275.
D-Glyceraldehyde 3-phosphate <=> Glycerone phosphate (R01015, EC 5.3.1.1). Catalysed by triosephosphate isomerase (TIM): KR100_06485.
D-Glyceraldehyde 3-phosphate <=> 3-Phospho-D-glyceroyl phosphate. D-Glyceraldehyde 3-phosphate + Orthophosphate + NAD+ <=> 3-Phospho-D-glyceroyl phosphate + NADH + H+ (R01061, EC 1.2.1.59). Catalysed by glyceraldehyde-3-phosphate dehydrogenase (NAD(P)+) (phosphorylating): gapA (KR100_00955).
D-Glyceraldehyde 3-phosphate <=> 3-Phospho-D-glyceroyl phosphate. D-Glyceraldehyde 3-phosphate + Orthophosphate + NADP+ <=> 3-Phospho-D-glyceroyl phosphate + NADPH + H+ (R01063, EC 1.2.1.59). Catalysed by glyceraldehyde-3-phosphate dehydrogenase (NAD(P)+) (phosphorylating): gapA.
D-Glyceraldehyde 3-phosphate + D-Fructose 6-phosphate <=> D-Erythrose 4-phosphate + D-Xylulose 5-phosphate. D-Fructose 6-phosphate + D-Glyceraldehyde 3-phosphate <=> D-Erythrose 4-phosphate + D-Xylulose 5-phosphate (R01067, EC 2.2.1.1). Catalysed by transketolase: KR100_01385, KR100_01390, KR100_01830.
D-Glyceraldehyde 3-phosphate + Sedoheptulose 7-phosphate <=> D-Xylulose 5-phosphate + D-Ribose 5-phosphate. Sedoheptulose 7-phosphate + D-Glyceraldehyde 3-phosphate <=> D-Ribose 5-phosphate + D-Xylulose 5-phosphate (R01641, EC 2.2.1.1). Catalysed by transketolase: KR100_01385, KR100_01390, KR100_01830.
D-Ribose 5-phosphate <=> 5-Phospho-alpha-D-ribose 1-diphosphate. ATP + D-Ribose 5-phosphate <=> AMP + 5-Phospho-alpha-D-ribose 1-diphosphate (R01049, EC 2.7.6.1). Catalysed by ribose-phosphate pyrophosphokinase: KR100_07655.
D-Ribose 5-phosphate <=> D-Ribulose 5-phosphate (R01056, EC 5.3.1.6). Catalysed by ribose 5-phosphate isomerase A: KR100_12825.
D-Glyceraldehyde 3-phosphate + Sedoheptulose 7-phosphate <=> D-Erythrose 4-phosphate + D-Fructose 6-phosphate. Sedoheptulose 7-phosphate + D-Glyceraldehyde 3-phosphate <=> D-Erythrose 4-phosphate + D-Fructose 6-phosphate (R08575, EC 2.2.1.2). Catalysed by transaldolase: KR100_05250.
D-Fructose 6-phosphate <=> D-Fructose 1,6-bisphosphate. D-Fructose 1,6-bisphosphate + H2O <=> D-Fructose 6-phosphate + Orthophosphate (R00762, EC 3.1.3.11). Catalysed by fructose-1,6-bisphosphatase II / sedoheptulose-1,7-bisphosphatase: glpX (KR100_09415).
2-Oxoadipate <=> Glutaryl-CoA. 2-Oxoadipate + CoA + NAD+ <=> Glutaryl-CoA + CO2 + NADH + H+ (R01933, EC 1.2.1.-). Catalysed by dihydrolipoyl dehydrogenase: KR100_11735.
Indole <=> L-Tryptophan. L-Serine + Indole <=> L-Tryptophan + H2O (R00674, EC 4.2.1.20). Catalysed by tryptophan synthase alpha chain: trpA; tryptophan synthase beta chain: KR100_14935.
S-Adenosyl-L-methionine <=> S-Adenosylmethioninamine. S-Adenosyl-L-methionine + H+ <=> S-Adenosylmethioninamine + CO2 (R00178, EC 4.1.1.50). Catalysed by S-adenosylmethionine decarboxylase: KR100_03475.
L-Arginine <=> Agmatine. L-Arginine <=> Agmatine + CO2 (R00566, EC 4.1.1.19). Catalysed by arginine decarboxylase: KR100_15400.
Agmatine <=> Putrescine. Agmatine + H2O <=> Putrescine + Urea (R01157, EC 3.5.3.11). Catalysed by agmatinase: KR100_00320, KR100_09390.
Isocitrate <=> Oxalosuccinate. Isocitrate + NADP+ <=> Oxalosuccinate + NADPH + H+ (R01899, EC 1.1.1.42). Catalysed by isocitrate dehydrogenase: KR100_02125.
Oxalosuccinate <=> 2-Oxoglutarate. Oxalosuccinate <=> 2-Oxoglutarate + CO2 (R00268, EC 1.1.1.42). Catalysed by isocitrate dehydrogenase: KR100_02125.
(S)-Malate <=> Oxaloacetate. (S)-Malate + Quinone <=> Oxaloacetate + Hydroquinone (R00361, EC 1.1.5.4). Catalysed by malate dehydrogenase (quinone): KR100_12200.
(S)-Malate <=> Fumarate. (S)-Malate <=> Fumarate + H2O (R01082, EC 4.2.1.2). Catalysed by fumarate hydratase, class II: KR100_15345.
D-Glucose 1-phosphate <=> alpha-D-Glucose 6-phosphate (R00959, EC 5.4.2.2). Catalysed by phosphoglucomutase: KR100_14205.
alpha-D-Glucose 6-phosphate <=> beta-D-Glucose 6-phosphate (R02739, EC 5.3.1.9). Catalysed by glucose-6-phosphate isomerase: pgi (KR100_08835).
beta-D-Glucose 6-phosphate <=> D-Glucono-1,5-lactone 6-phosphate. beta-D-Glucose 6-phosphate + NADP+ <=> D-Glucono-1,5-lactone 6-phosphate + NADPH + H+ (R02736, EC 1.1.1.363, 1.1.1.49). Catalysed by glucose-6-phosphate 1-dehydrogenase: KR100_05965.
D-Glucono-1,5-lactone 6-phosphate <=> 6-Phospho-D-gluconate. D-Glucono-1,5-lactone 6-phosphate + H2O <=> 6-Phospho-D-gluconate (R02035, EC 3.1.1.31). Catalysed by 6-phosphogluconolactonase: KR100_09395.
6-Phospho-D-gluconate <=> D-Ribulose 5-phosphate. 6-Phospho-D-gluconate + NADP+ <=> D-Ribulose 5-phosphate + CO2 + NADPH + H+ (R01528, EC 1.1.1.44). Catalysed by 6-phosphogluconate dehydrogenase: KR100_09400.
6-Phospho-D-gluconate <=> D-Ribulose 5-phosphate. 6-Phospho-D-gluconate + NAD+ <=> D-Ribulose 5-phosphate + CO2 + NADH + H+ (R10221, EC 1.1.1.343). Catalysed by 6-phosphogluconate dehydrogenase: KR100_09400.
beta-D-Glucose 6-phosphate <=> D-Glucono-1,5-lactone 6-phosphate. beta-D-Glucose 6-phosphate + NAD+ <=> D-Glucono-1,5-lactone 6-phosphate + NADH + H+ (R10907, EC 1.1.1.363). Catalysed by glucose-6-phosphate 1-dehydrogenase: KR100_05965.
alpha-D-Glucose 6-phosphate <=> beta-D-Fructose 6-phosphate (R02740, EC 5.3.1.9). Catalysed by glucose-6-phosphate isomerase: pgi.
alpha-D-Glucose 6-phosphate <=> D-Fructose 6-phosphate (R13199, EC 5.3.1.9). Catalysed by glucose-6-phosphate isomerase: pgi.
D-Glucose 1-phosphate <=> D-Glucose 6-phosphate (R08639, EC 5.4.2.2). Catalysed by phosphoglucomutase: KR100_14205.
D-Glucose 6-phosphate <=> D-Glucose. ATP + D-Glucose <=> ADP + D-Glucose 6-phosphate (R00299, EC 2.7.1.2). Catalysed by glucokinase: KR100_10940; glucokinase: KR100_10975.
D-Glucose 6-phosphate <=> D-Fructose 6-phosphate (R00771, EC 5.3.1.9). Catalysed by glucose-6-phosphate isomerase: pgi.
1D-myo-Inositol 3-phosphate <=> myo-Inositol. 1D-myo-Inositol 3-phosphate + H2O <=> myo-Inositol + Orthophosphate (R01187, EC 3.1.3.25). Catalysed by myo-inositol-1(or 4)-monophosphatase: KR100_08965, KR100_14405.
Starch <=> D-Glucose 1-phosphate. Starch + Orthophosphate <=> Amylose + D-Glucose 1-phosphate (R02111, EC 2.4.1.1). Catalysed by glycogen phosphorylase: KR100_02060; 4-alpha-glucanotransferase: KR100_07635.
Starch <=> Maltose + Dextrin. Starch <=> Dextrin + Maltose (R02112, EC 3.2.1.1). Catalysed by maltose alpha-D-glucosyltransferase / alpha-amylase: KR100_03960.
Maltodextrin <=> Maltose. Maltodextrin + H2O <=> Maltose (R11262, EC 3.2.1.1). Catalysed by maltose alpha-D-glucosyltransferase / alpha-amylase: KR100_03960.
L-Homoserine <=> O-Succinyl-L-homoserine. Succinyl-CoA + L-Homoserine <=> CoA + O-Succinyl-L-homoserine (R01777, EC 2.3.1.46). Catalysed by homoserine O-succinyltransferase/O-acetyltransferase: KR100_06725.
O-Succinyl-L-homoserine <=> Succinate + L-Cystathionine. O-Succinyl-L-homoserine + L-Cysteine <=> L-Cystathionine + Succinate (R03260, EC 2.5.1.48). Catalysed by cystathionine gamma-synthase: KR100_12395.
Succinate <=> Fumarate. Quinone + Succinate <=> Hydroquinone + Fumarate (R02164, EC 1.3.5.1). Catalysed by succinate dehydrogenase flavoprotein subunit: sdhA (KR100_12925); succinate dehydrogenase iron-sulfur subunit: KR100_12930; succinate dehydrogenase cytochrome b subunit: KR100_12920.
L-Threonine <=> 2-Oxobutanoate. L-Threonine <=> 2-Oxobutanoate + Ammonia (R00996, EC 4.3.1.19). Catalysed by threonine dehydratase: KR100_09045.
(2'S)-Deoxymyxol 2'-alpha-L-fucoside <=> (3R,2'S)-Myxol 2'-alpha-L-fucoside (R07556, EC 1.14.13.-). Catalysed by beta-carotene hydroxylase: KR100_02795.
Geranyl diphosphate <=> all-trans-Nonaprenyl diphosphate. Geranyl diphosphate + 7 Isopentenyl diphosphate <=> all-trans-Nonaprenyl diphosphate + 7 Diphosphate (R09250, EC 2.5.1.84). Catalysed by all-trans-nonaprenyl-diphosphate synthase: KR100_08045.
Links Echinenone and 3'-Hydroxyechinenone. Echinenone + 2 Reduced ferredoxin + H+ + Oxygen <=> 3'-Hydroxyechinenone + 2 Oxidized ferredoxin + H2O (R07561, EC 1.14.13.-). Catalysed by beta-carotene hydroxylase: KR100_02795.
Penicillin <=> Penicilloic acid. Penicillin + H2O <=> Penicilloic acid (R06363, EC 3.5.2.6). Catalysed by beta-lactamase class A: KR100_05795.
Fe-coproporphyrin III <=> Coproporphyrin III. Fe-coproporphyrin III + 2 H+ <=> Coproporphyrin III + Fe2+ (R11329, EC 4.99.1.9). Catalysed by protoporphyrin/coproporphyrin ferrochelatase: KR100_05310.
Aminofructose 6-phosphate <=> Iminoerythrose 4-phosphate. Aminofructose 6-phosphate + D-Ribose 5-phosphate <=> Iminoerythrose 4-phosphate + Sedoheptulose 7-phosphate (R06590, EC 2.2.1.1). Catalysed by transketolase: KR100_01385, KR100_01390, KR100_01830.
AMP <=> ADP. ATP + AMP <=> 2 ADP (R00127, EC 2.7.4.3). Catalysed by adenylate kinase: KR100_03290.
IMP <=> 1-(5'-Phosphoribosyl)-5-formamido-4-imidazolecarboxamide. IMP + H2O <=> 1-(5'-Phosphoribosyl)-5-formamido-4-imidazolecarboxamide (R01127, EC 3.5.4.10). Catalysed by phosphoribosylaminoimidazolecarboxamide formyltransferase / IMP cyclohydrolase: KR100_02560.
IMP <=> Xanthosine 5'-phosphate. IMP + NAD+ + H2O <=> Xanthosine 5'-phosphate + NADH + H+ (R01130, EC 1.1.1.205). Catalysed by IMP dehydrogenase: KR100_05825.
Xanthosine 5'-phosphate <=> Xanthine. Xanthosine 5'-phosphate + Diphosphate <=> Xanthine + 5-Phospho-alpha-D-ribose 1-diphosphate (R02142, EC 2.4.2.22). Catalysed by xanthine phosphoribosyltransferase: KR100_04920.
Xanthosine 5'-phosphate <=> Xanthosine. Xanthosine 5'-phosphate + H2O <=> Xanthosine + Orthophosphate (R02719, EC 3.1.3.5). Catalysed by 5'/3'-nucleotidase: KR100_11565.
L-Asparagine <=> L-Aspartate. L-Asparagine + H2O <=> L-Aspartate + Ammonia (R00485, EC 3.5.1.1). Catalysed by L-asparaginase: KR100_06535, KR100_15100.
Sulfate <=> Adenylyl sulfate. ATP + Sulfate <=> Diphosphate + Adenylyl sulfate (R00529, EC 2.7.7.4). Catalysed by sulfate adenylyltransferase: KR100_02875.
L-Asparagine <=> L-Aspartate. ATP + L-Aspartate + L-Glutamine + H2O <=> AMP + Diphosphate + L-Asparagine + L-Glutamate (R00578, EC 6.3.5.4). Catalysed by asparagine synthase (glutamine-hydrolysing): KR100_07765.
5-Phosphoribosylamine <=> 5-Phospho-alpha-D-ribose 1-diphosphate. 5-Phosphoribosylamine + Diphosphate + L-Glutamate <=> L-Glutamine + 5-Phospho-alpha-D-ribose 1-diphosphate + H2O (R01072, EC 2.4.2.14). Catalysed by amidophosphoribosyltransferase: KR100_00835.
L-Leucine <=> 4-Methyl-2-oxopentanoate. L-Leucine + H2O + NAD+ <=> 4-Methyl-2-oxopentanoate + Ammonia + NADH + H+ (R01088, EC 1.4.1.9). Catalysed by leucine dehydrogenase: KR100_02465.
L-Leucine <=> 4-Methyl-2-oxopentanoate. L-Leucine + 2-Oxoglutarate <=> 4-Methyl-2-oxopentanoate + L-Glutamate (R01090, EC 2.6.1.42). Catalysed by branched-chain amino acid aminotransferase: KR100_08720.
beta-D-Glucose <=> beta-D-Glucose 6-phosphate. ATP + beta-D-Glucose <=> ADP + beta-D-Glucose 6-phosphate (R01600, EC 2.7.1.2). Catalysed by glucokinase: KR100_10940; glucokinase: KR100_10975.
alpha-D-Glucose <=> alpha-D-Glucose 6-phosphate. ATP + alpha-D-Glucose <=> ADP + alpha-D-Glucose 6-phosphate (R01786, EC 2.7.1.2). Catalysed by glucokinase: KR100_10940; glucokinase: KR100_10975.
Prunasin <=> Mandelonitrile. Prunasin + H2O <=> Mandelonitrile + D-Glucose (R02558, EC 3.2.1.21). Catalysed by beta-glucosidase: KR100_14575.
Prunasin <=> Amygdalin. Prunasin + D-Glucose <=> Amygdalin + H2O (R02985, EC 3.2.1.21). Catalysed by beta-glucosidase: KR100_14575.
5-Phosphoribosylamine <=> 5'-Phosphoribosylglycinamide. ATP + 5-Phosphoribosylamine + Glycine <=> ADP + Orthophosphate + 5'-Phosphoribosylglycinamide (R04144, EC 6.3.4.13). Catalysed by phosphoribosylamine---glycine ligase: KR100_13220.
5'-Phosphoribosylglycinamide <=> 5'-Phosphoribosyl-N-formylglycinamide. 10-Formyltetrahydrofolate + 5'-Phosphoribosylglycinamide <=> Tetrahydrofolate + 5'-Phosphoribosyl-N-formylglycinamide (R04325, EC 2.1.2.2). Catalysed by phosphoribosylglycinamide formyltransferase 1: KR100_08890.
5'-Phosphoribosyl-N-formylglycinamide <=> 2-(Formamido)-N1-(5'-phosphoribosyl)acetamidine. ATP + 5'-Phosphoribosyl-N-formylglycinamide + L-Glutamine + H2O <=> ADP + Orthophosphate + 2-(Formamido)-N1-(5'-phosphoribosyl)acetamidine + L-Glutamate (R04463, EC 6.3.5.3). Catalysed by phosphoribosylformylglycinamidine synthase subunit PurS: KR100_06290; phosphoribosylformylglycinamidine synthase subunit PurQ / glutaminase: KR100_06285; phosphoribosylformylglycinamidine synthase subunit PurL: KR100_00830.
2-(Formamido)-N1-(5'-phosphoribosyl)acetamidine <=> Aminoimidazole ribotide. ATP + 2-(Formamido)-N1-(5'-phosphoribosyl)acetamidine <=> ADP + Orthophosphate + Aminoimidazole ribotide (R04208, EC 6.3.3.1). Catalysed by phosphoribosylformylglycinamidine cyclo-ligase: KR100_03585.
Aminoimidazole ribotide <=> 5-Carboxyamino-1-(5-phospho-D-ribosyl)imidazole. ATP + Aminoimidazole ribotide + HCO3- <=> ADP + Orthophosphate + 5-Carboxyamino-1-(5-phospho-D-ribosyl)imidazole (R07404, EC 6.3.4.18). Catalysed by 5-(carboxyamino)imidazole ribonucleotide synthase: KR100_08310.
5-Carboxyamino-1-(5-phospho-D-ribosyl)imidazole <=> 1-(5-Phospho-D-ribosyl)-5-amino-4-imidazolecarboxylate (R07405, EC 5.4.99.18). Catalysed by 5-(carboxyamino)imidazole ribonucleotide mutase: KR100_14960.
1-(5-Phospho-D-ribosyl)-5-amino-4-imidazolecarboxylate <=> 1-(5'-Phosphoribosyl)-5-amino-4-(N-succinocarboxamide)-imidazole. ATP + 1-(5-Phospho-D-ribosyl)-5-amino-4-imidazolecarboxylate + L-Aspartate <=> ADP + Orthophosphate + 1-(5'-Phosphoribosyl)-5-amino-4-(N-succinocarboxamide)-imidazole (R04591, EC 6.3.2.6). Catalysed by phosphoribosylaminoimidazole-succinocarboxamide synthase: KR100_13185.
1-(5'-Phosphoribosyl)-5-amino-4-(N-succinocarboxamide)-imidazole <=> 1-(5'-Phosphoribosyl)-5-amino-4-imidazolecarboxamide. 1-(5'-Phosphoribosyl)-5-amino-4-(N-succinocarboxamide)-imidazole <=> Fumarate + 1-(5'-Phosphoribosyl)-5-amino-4-imidazolecarboxamide (R04559, EC 4.3.2.2). Catalysed by adenylosuccinate lyase: KR100_13650.
1-(5'-Phosphoribosyl)-5-amino-4-imidazolecarboxamide <=> 1-(5'-Phosphoribosyl)-5-formamido-4-imidazolecarboxamide. 10-Formyltetrahydrofolate + 1-(5'-Phosphoribosyl)-5-amino-4-imidazolecarboxamide <=> Tetrahydrofolate + 1-(5'-Phosphoribosyl)-5-formamido-4-imidazolecarboxamide (R04560, EC 2.1.2.3). Catalysed by phosphoribosylaminoimidazolecarboxamide formyltransferase / IMP cyclohydrolase: KR100_02560.
5'-Phosphoribosylglycinamide <=> 5'-Phosphoribosyl-N-formylglycinamide. Formate + ATP + 5'-Phosphoribosylglycinamide <=> ADP + Orthophosphate + 5'-Phosphoribosyl-N-formylglycinamide (R06974, EC 6.3.1.21). Catalysed by phosphoribosylglycinamide formyltransferase 2: purT (KR100_00780).
Divinyl chlorophyllide a <=> Chlorophyllide. Divinyl chlorophyllide a + NADPH + H+ <=> Chlorophyllide + NADP+ (R06272, EC 1.3.1.75). Catalysed by divinyl chlorophyllide a 8-vinyl-reductase: KR100_07640.
Chlorophyllide <=> Protochlorophyllide. Chlorophyllide + NADP+ <=> Protochlorophyllide + NADPH + H+ (R03845, EC 1.3.1.33). Catalysed by protochlorophyllide reductase: KR100_05425, KR100_09325.
Protochlorophyllide <=> Divinylprotochlorophyllide. Divinylprotochlorophyllide + NADPH + H+ <=> Protochlorophyllide + NADP+ (R06896, EC 1.3.1.75). Catalysed by divinyl chlorophyllide a 8-vinyl-reductase: KR100_07640.
Chlorophyllide <=> Protochlorophyllide. Chlorophyllide + Oxidized ferredoxin + 2 ADP + 2 Orthophosphate <=> Protochlorophyllide + Reduced ferredoxin + 2 ATP + 2 H2O (R06282, EC 1.3.7.7). Catalysed by light-independent protochlorophyllide reductase subunit L: chlL (KR100_05430); light-independent protochlorophyllide reductase subunit N: KR100_05460; light-independent protochlorophyllide reductase subunit B: KR100_05455.
Chlorophyllide <=> Chlorophyll a. Chlorophyllide + Phytyl diphosphate <=> Chlorophyll a + Diphosphate (R06284, EC 2.5.1.62). Catalysed by chlorophyll/bacteriochlorophyll a synthase: KR100_12045.
Chlorophyllide b <=> Chlorophyll b. Chlorophyllide b + Phytyl diphosphate <=> Chlorophyll b + Diphosphate (R09067, EC 2.5.1.62). Catalysed by chlorophyll/bacteriochlorophyll a synthase: KR100_12045.
Bacteriochlorophyllide a <=> Geranylgeranyl bacteriochlorophyllide a. Geranylgeranyl diphosphate + Bacteriochlorophyllide a <=> Geranylgeranyl bacteriochlorophyllide a + Diphosphate (R11514, EC 2.5.1.133). Catalysed by chlorophyll/bacteriochlorophyll a synthase: KR100_12045.
Divinyl chlorophyllide a <=> Divinylprotochlorophyllide. Divinyl chlorophyllide a + NADP+ <=> Divinylprotochlorophyllide + NADPH + H+ (R06286, EC 1.3.1.33). Catalysed by protochlorophyllide reductase: KR100_05425, KR100_09325.
Bacteriochlorophyll a <=> Geranylgeranyl bacteriochlorophyllide a. Bacteriochlorophyll a + 3 NADP+ <=> Geranylgeranyl bacteriochlorophyllide a + 3 NADPH + 3 H+ (R11226, EC 1.3.1.111). Catalysed by geranylgeranyl diphosphate/geranylgeranyl-bacteriochlorophyllide a reductase: KR100_09500.
UDP-glucose <=> D-Glucose 1-phosphate. UTP + D-Glucose 1-phosphate <=> Diphosphate + UDP-glucose (R00289, EC 2.7.7.9). Catalysed by UTP---glucose-1-phosphate uridylyltransferase: KR100_14865.
D-Fructose <=> D-Fructose 6-phosphate. ATP + D-Fructose <=> ADP + D-Fructose 6-phosphate (R00760, EC 2.7.1.4). Catalysed by fructokinase: KR100_01710.
UDP-glucose <=> Sucrose 6'-phosphate. UDP-glucose + D-Fructose 6-phosphate <=> UDP + Sucrose 6'-phosphate (R00766, EC 2.4.1.14). Catalysed by sucrose-phosphate synthase: KR100_00785.
Links UDP-glucose and UDP-6-sulfoquinovose. UDP-glucose + Sulfite <=> UDP-6-sulfoquinovose + H2O (R05775, EC 3.13.1.1). Catalysed by UDP-sulfoquinovose synthase: KR100_01080.
Prephytoene diphosphate <=> all-trans-Phytoene + Diphosphate (R07270, EC 2.5.1.32). Catalysed by 15-cis-phytoene synthase: KR100_14815.
Enzyme N6-(dihydrolipoyl)lysine + NAD+ <=> Enzyme N6-(lipoyl)lysine + NADH + H+ (R07618, EC 1.8.1.4). Catalysed by dihydrolipoyl dehydrogenase: KR100_11735.

[Other genes on the map]
KR100_14770: glycerol-3-phosphate acyltransferase [K03621; EC 2.3.1.274]

[Modules complete in this genome]
Lysine biosynthesis, DAP aminotransferase pathway, aspartate => lysine (M00527)
Valine/isoleucine biosynthesis, pyruvate => valine / 2-oxobutanoate => isoleucine (M00019)
Cysteine biosynthesis, serine => cysteine (M00021)
Threonine biosynthesis, aspartate => homoserine => threonine (M00018)
Heme biosynthesis, plants and bacteria, glutamate => heme (M00121)
Lycopene biosynthesis, geranylgeranyl-PP => lycopene (M00097)
Leucine biosynthesis, 2-oxoisovalerate => 2-oxoisocaproate (M00432)
dTDP-L-Rha biosynthesis, Glc-1P => dTDP-L-Rha (M00793)
Zeaxanthin biosynthesis, lycopene => beta-carotene => zeaxanthin (M01045)

[Related pathways]
Glycolysis / Gluconeogenesis; Citrate cycle (TCA cycle); Pentose phosphate pathway; Ascorbate and aldarate metabolism; Ubiquinone and other terpenoid-quinone biosynthesis; Arginine biosynthesis; Purine metabolism; Alanine, aspartate and glutamate metabolism; Glycine, serine and threonine metabolism; Monobactam biosynthesis; Cysteine and methionine metabolism; Valine, leucine and isoleucine degradation; Valine, leucine and isoleucine biosynthesis; Lysine biosynthesis; Carbapenem biosynthesis; Histidine metabolism; Tryptophan metabolism; Phenylalanine, tyrosine and tryptophan biosynthesis; Novobiocin biosynthesis; Cyanoamino acid metabolism; Starch and sucrose metabolism; Streptomycin biosynthesis; Polyketide sugar unit biosynthesis; Acarbose and validamycin biosynthesis; Glycerophospholipid metabolism; Glyoxylate and dicarboxylate metabolism; Butanoate metabolism; Riboflavin metabolism; Pantothenate and CoA biosynthesis; Porphyrin metabolism; Terpenoid backbone biosynthesis; Carotenoid biosynthesis; Biosynthesis of various plant secondary metabolites
